A KEGG organism pathway
Organism: Arcanobacterium haemolyticum (Prokaryotes > Bacteria > Actinomycetota > Arcanobacterium)
The steps and any description are KEGG's general ones. This genome's genes are matched to them by orthology.

## Reaction sequence 1
Step 1: Pantothenate => D-4'-Phosphopantothenate. ATP + Pantothenate <=> ADP + D-4'-Phosphopantothenate (R03018, EC 2.7.1.33). Catalysed by type I pantothenate kinase: Arch_1340.
Step 2: D-4'-Phosphopantothenate => (R)-4'-Phosphopantothenoyl-L-cysteine. CTP + D-4'-Phosphopantothenate + L-Cysteine <=> CMP + Diphosphate + (R)-4'-Phosphopantothenoyl-L-cysteine (R04231, EC 6.3.2.5). Catalysed by phosphopantothenoylcysteine decarboxylase / phosphopantothenate---cysteine ligase: Arch_0855.
Step 3: (R)-4'-Phosphopantothenoyl-L-cysteine => Pantetheine 4'-phosphate. (R)-4'-Phosphopantothenoyl-L-cysteine <=> Pantetheine 4'-phosphate + CO2 (R03269, EC 4.1.1.36). Catalysed by phosphopantothenoylcysteine decarboxylase / phosphopantothenate---cysteine ligase: Arch_0855.
Step 4: Pantetheine 4'-phosphate => Dephospho-CoA. ATP + Pantetheine 4'-phosphate <=> Diphosphate + Dephospho-CoA (R03035, EC 2.7.7.3). Catalysed by pantetheine-phosphate adenylyltransferase: Arch_1083.
Step 5: Dephospho-CoA => CoA. ATP + Dephospho-CoA <=> ADP + CoA (R00130, EC 2.7.1.24). Catalysed by dephospho-CoA kinase: Arch_0893.

## Reaction sequence 2
Step 1: IMP => N6-(1,2-Dicarboxyethyl)-AMP. GTP + IMP + L-Aspartate <=> GDP + Orthophosphate + N6-(1,2-Dicarboxyethyl)-AMP (R01135, EC 6.3.4.4). Catalysed by adenylosuccinate synthase: Arch_1178.
Step 2: N6-(1,2-Dicarboxyethyl)-AMP => AMP. N6-(1,2-Dicarboxyethyl)-AMP <=> Fumarate + AMP (R01083, EC 4.3.2.2). Catalysed by adenylosuccinate lyase: Arch_1177.
Step 3: AMP => ADP. ATP + AMP <=> 2 ADP (R00127, EC 2.7.4.3). Catalysed by adenylate kinase: Arch_1367.
Step 4: ADP => ATP. ATP + NDP <=> ADP + Nucleoside triphosphate (R00331, EC 2.7.4.6). Catalysed by nucleoside-diphosphate kinase: Arch_0555.

## Reaction sequence 3
Step 1: Octanoyl-[acp] => [Lipoyl-carrier protein E2]-N6-octanoyl-L-lysine. Octanoyl-[acp] + Lipoyl-carrier protein E2 <=> [Lipoyl-carrier protein E2]-N6-octanoyl-L-lysine + Acyl-carrier protein (R12427, EC 2.3.1.181). Catalysed by lipoyl(octanoyl) transferase: Arch_1445.
Step 2: [Lipoyl-carrier protein E2]-N6-octanoyl-L-lysine => Enzyme N6-(dihydrolipoyl)lysine. [Lipoyl-carrier protein E2]-N6-octanoyl-L-lysine + [Fe-S] cluster scaffold protein carrying a [4Fe-4S]2+ cluster + 2 S-Adenosyl-L-methionine + 2 Reduced [2Fe-2S] ferredoxin + 8 H+ <=> Enzyme N6-(dihydrolipoyl)lysine + [Fe-S] cluster scaffold protein + 2 Hydrogen sulfide + 4 Fe2+ + 2 L-Methionine + 2 5'-Deoxyadenosine + 2 Oxidized [2Fe-2S] ferredoxin (R12423, EC 2.8.1.8). Catalysed by lipoyl synthase: Arch_1446.
Step 3: From the substrate of step 1: Octanoyl-[acp] => [Glycine cleavage system H]-N6-octanoyl-L-lysine. Octanoyl-[acp] + Glycine cleavage system H <=> [Glycine cleavage system H]-N6-octanoyl-L-lysine + Acyl-carrier protein (R12428, EC 2.3.1.181). Catalysed by lipoyl(octanoyl) transferase: Arch_1445.
Step 4: [Glycine cleavage system H]-N6-octanoyl-L-lysine => Dihydrolipoylprotein. [Glycine cleavage system H]-N6-octanoyl-L-lysine + [Fe-S] cluster scaffold protein carrying a [4Fe-4S]2+ cluster + 2 S-Adenosyl-L-methionine + 2 Reduced [2Fe-2S] ferredoxin + 8 H+ <=> Dihydrolipoylprotein + [Fe-S] cluster scaffold protein + 2 Hydrogen sulfide + 4 Fe2+ + 2 L-Methionine + 2 5'-Deoxyadenosine + 2 Oxidized [2Fe-2S] ferredoxin (R12424, EC 2.8.1.8). Catalysed by lipoyl synthase: Arch_1446.

## Reaction sequence 4 (genes listed for only part of it)
Step 1: Chorismate <=> Isochorismate (R01717, EC 5.4.4.2). Catalysed by menaquinone-specific isochorismate synthase: Arch_0290.
Step 2: Isochorismate => 2-Succinyl-5-enolpyruvyl-6-hydroxy-3-cyclohexene-1-carboxylate. Isochorismate + 2-Oxoglutarate <=> 2-Succinyl-5-enolpyruvyl-6-hydroxy-3-cyclohexene-1-carboxylate + CO2 (R08165, EC 2.2.1.9). Catalysed by 2-succinyl-5-enolpyruvyl-6-hydroxy-3-cyclohexene-1-carboxylate synthase: Arch_0288.
Step 3: 2-Succinyl-5-enolpyruvyl-6-hydroxy-3-cyclohexene-1-carboxylate => (1R,6R)-6-Hydroxy-2-succinylcyclohexa-2,4-diene-1-carboxylate. Reaction R08166. No gene is listed for this step.
Step 4: (1R,6R)-6-Hydroxy-2-succinylcyclohexa-2,4-diene-1-carboxylate => 2-Succinylbenzoate. 2-Succinylbenzoate + H2O <=> (1R,6R)-6-Hydroxy-2-succinylcyclohexa-2,4-diene-1-carboxylate (R04031, EC 4.2.1.113). Catalysed by o-succinylbenzoate synthase: Arch_0287.
Step 5: 2-Succinylbenzoate => 2-Succinylbenzoyl-CoA. ATP + 2-Succinylbenzoate + CoA <=> AMP + Diphosphate + 2-Succinylbenzoyl-CoA (R04030, EC 6.2.1.26). Catalysed by o-succinylbenzoate---CoA ligase: Arch_0284.
Step 6: 2-Succinylbenzoyl-CoA => 1,4-Dihydroxy-2-naphthoyl-CoA. 2-Succinylbenzoyl-CoA <=> 1,4-Dihydroxy-2-naphthoyl-CoA + H2O (R07263, EC 4.1.3.36). Catalysed by naphthoate synthase: Arch_0285.
Step 7: 1,4-Dihydroxy-2-naphthoyl-CoA => 1,4-Dihydroxy-2-naphthoate. Reaction R07262. No gene is listed for this step.
Step 8: 1,4-Dihydroxy-2-naphthoate + all-trans-Polyprenyl diphosphate => Demethylmenaquinol. all-trans-Polyprenyl diphosphate + 1,4-Dihydroxy-2-naphthoate <=> Demethylmenaquinol + Diphosphate + CO2 (R10757, EC 2.5.1.74). Catalysed by 1,4-dihydroxy-2-naphthoate polyprenyltransferase: Arch_0283.
Step 9: Demethylmenaquinol => Menaquinol. Demethylmenaquinol + S-Adenosyl-L-methionine <=> Menaquinol + S-Adenosyl-L-homocysteine (R09736, EC 2.1.1.163). Catalysed by demethylmenaquinone methyltransferase / 2-methoxy-6-polyprenyl-1,4-benzoquinol methylase: Arch_0291.

## Reaction sequence 5
Step 1: L-Glutamine => Carbamoyl phosphate. 2 ATP + L-Glutamine + HCO3- + H2O <=> 2 ADP + Orthophosphate + L-Glutamate + Carbamoyl phosphate (R00575, EC 6.3.5.5). Catalysed by carbamoyl-phosphate synthase large subunit: Arch_1024.
Step 2: Carbamoyl phosphate => N-Carbamoyl-L-aspartate. Carbamoyl phosphate + L-Aspartate <=> Orthophosphate + N-Carbamoyl-L-aspartate (R01397, EC 2.1.3.2). Catalysed by aspartate carbamoyltransferase catalytic subunit: Arch_1019.
Step 3: N-Carbamoyl-L-aspartate => (S)-Dihydroorotate. (S)-Dihydroorotate + H2O <=> N-Carbamoyl-L-aspartate (R01993, EC 3.5.2.3). Catalysed by dihydroorotase: Arch_1025.
Step 4: (S)-Dihydroorotate => Orotate. (S)-Dihydroorotate + NAD+ <=> Orotate + H+ + NADH (R01869, EC 1.3.1.14). Catalysed by dihydroorotate dehydrogenase electron transfer subunit: Arch_1023; dihydroorotate dehydrogenase (NAD+) catalytic subunit: Arch_1022.
Step 5: Orotate + 5-Phospho-alpha-D-ribose 1-diphosphate => Orotidine 5'-phosphate. Orotidine 5'-phosphate + Diphosphate <=> Orotate + 5-Phospho-alpha-D-ribose 1-diphosphate (R01870, EC 2.4.2.10). Catalysed by orotate phosphoribosyltransferase: Arch_1020.
Step 6: Orotidine 5'-phosphate => UMP. Orotidine 5'-phosphate <=> UMP + CO2 (R00965, EC 4.1.1.23). Catalysed by orotidine-5'-phosphate decarboxylase: Arch_1021.

## Reaction sequence 6 (genes listed for only part of it)
Step 1: UMP <=> UDP. ATP + UMP <=> ADP + UDP (R00158, EC 2.7.4.22). Catalysed by uridylate kinase: Arch_0600.
Step 2: UDP <=> UTP. ATP + UDP <=> ADP + UTP (R00156, EC 2.7.4.6). Catalysed by nucleoside-diphosphate kinase: Arch_0555.
Step 3: UTP => CTP. Reaction R00571 or R00573. No gene is listed for this step.
Step 4: CTP <=> CDP. ATP + CDP <=> ADP + CTP (R00570, EC 2.7.4.6). Catalysed by nucleoside-diphosphate kinase: Arch_0555.

## Reaction sequence 7 (genes listed for only part of it)
Step 1: Tetrahydrofolate => 5,10-Methylenetetrahydrofolate. 5,10-Methylenetetrahydrofolate + Glycine + H2O <=> Tetrahydrofolate + L-Serine (R00945, EC 2.1.2.1). Catalysed by glycine hydroxymethyltransferase: Arch_1276.
Step 2: 5,10-Methylenetetrahydrofolate <=> 5,10-Methenyltetrahydrofolate. 5,10-Methylenetetrahydrofolate + NADP+ <=> 5,10-Methenyltetrahydrofolate + NADPH (R01220, EC 1.5.1.5). Catalysed by methylenetetrahydrofolate dehydrogenase (NADP+) / methenyltetrahydrofolate cyclohydrolase: Arch_1275.
Step 3: 5,10-Methenyltetrahydrofolate <=> 10-Formyltetrahydrofolate. 5,10-Methenyltetrahydrofolate + H2O <=> 10-Formyltetrahydrofolate + H+ (R01655, EC 3.5.4.9). Catalysed by methylenetetrahydrofolate dehydrogenase (NADP+) / methenyltetrahydrofolate cyclohydrolase: Arch_1275.
Step 4: 10-Formyltetrahydrofolate => Tetrahydrofolate. Reaction R00943. No gene is listed for this step.

## Reaction sequence 8 (genes listed for only part of it)
Step 1: L-Valine <=> 3-Methyl-2-oxobutanoic acid. Reaction R01214. No gene is listed for this step.
Step 2: 3-Methyl-2-oxobutanoic acid => 2-Dehydropantoate. 5,10-Methylenetetrahydrofolate + 3-Methyl-2-oxobutanoic acid + H2O <=> Tetrahydrofolate + 2-Dehydropantoate (R01226, EC 2.1.2.11). Catalysed by 3-methyl-2-oxobutanoate hydroxymethyltransferase: Arch_0728.
Step 3: 2-Dehydropantoate => (R)-Pantoate. Reaction R02472. No gene is listed for this step.
Step 4: New starting compound: L-Aspartate => beta-Alanine. L-Aspartate <=> beta-Alanine + CO2 (R00489, EC 4.1.1.11). Catalysed by aspartate 1-decarboxylase: Arch_0260.
Step 5: (R)-Pantoate + beta-Alanine => Pantothenate. ATP + (R)-Pantoate + beta-Alanine <=> AMP + Diphosphate + Pantothenate (R02473, EC 6.3.2.1). Catalysed by pantoate--beta-alanine ligase: Arch_0259.

## Reaction sequence 9 (genes listed for only part of it)
Step 1: Glycine + NAD+ => ADP-5-ethyl-4-methylthiazole-2-carboxylate. Reaction R12026. No gene is listed for this step.
Step 2: ADP-5-ethyl-4-methylthiazole-2-carboxylate => 2-(2-Carboxy-4-methylthiazol-5-yl)ethyl phosphate. Reaction R10711. No gene is listed for this step.
Step 3: New starting compound: Aminoimidazole ribotide => 4-Amino-2-methyl-5-(phosphooxymethyl)pyrimidine. Reaction R03472. No gene is listed for this step.
Step 4: 4-Amino-2-methyl-5-(phosphooxymethyl)pyrimidine => 4-Amino-5-hydroxymethyl-2-methylpyrimidine diphosphate. ATP + 4-Amino-2-methyl-5-(phosphooxymethyl)pyrimidine <=> ADP + 4-Amino-5-hydroxymethyl-2-methylpyrimidine diphosphate (R04509, EC 2.7.4.7). Catalysed by hydroxymethylpyrimidine/phosphomethylpyrimidine kinase: Arch_1278.
Step 5: 4-Amino-5-hydroxymethyl-2-methylpyrimidine diphosphate + 2-(2-Carboxy-4-methylthiazol-5-yl)ethyl phosphate => Thiamin monophosphate. 4-Amino-5-hydroxymethyl-2-methylpyrimidine diphosphate + 2-(2-Carboxy-4-methylthiazol-5-yl)ethyl phosphate <=> Thiamin monophosphate + Diphosphate + CO2 (R10712, EC 2.5.1.3). Catalysed by thiamine-phosphate pyrophosphorylase: Arch_1279.
Step 6: Thiamin monophosphate => Thiamin diphosphate. ATP + Thiamin monophosphate <=> ADP + Thiamin diphosphate (R00617, EC 2.7.4.16). Catalysed by thiamine-monophosphate kinase: Arch_1091.

## Further reactions
L-Glutamate => L-Glutamyl-tRNA(Glu). tRNA(Glu) + L-Glutamate + ATP <=> L-Glutamyl-tRNA(Glu) + Diphosphate + AMP (R05578, EC 6.1.1.17). Catalysed by glutamyl-tRNA synthetase: Arch_0178, Arch_1100.
Protoporphyrin => Heme. Protoporphyrin + Fe2+ <=> Heme + 2 H+ (R00310, EC 4.98.1.1). Catalysed by protoporphyrin/coproporphyrin ferrochelatase: Arch_1132.
Riboflavin => FMN. ATP + Riboflavin <=> ADP + FMN (R00549, EC 2.7.1.26). Catalysed by riboflavin kinase / FMN adenylyltransferase: Arch_0626.
FMN => FAD. ATP + FMN <=> Diphosphate + FAD (R00161, EC 2.7.7.2). Catalysed by riboflavin kinase / FMN adenylyltransferase: Arch_0626.
2-Methoxy-6-all-trans-polyprenyl-1,4-benzoquinol => 5-Methoxy-2-methyl-3-(all-trans-polyprenyl)benzene-1,4-diol. S-Adenosyl-L-methionine + 2-Methoxy-6-all-trans-polyprenyl-1,4-benzoquinol <=> S-Adenosyl-L-homocysteine + 5-Methoxy-2-methyl-3-(all-trans-polyprenyl)benzene-1,4-diol (R09737, EC 2.1.1.201). Catalysed by demethylmenaquinone methyltransferase / 2-methoxy-6-polyprenyl-1,4-benzoquinol methylase: Arch_0291.
Coproporphyrin III => Fe-coproporphyrin III. Fe-coproporphyrin III + 2 H+ <=> Coproporphyrin III + Fe2+ (R11329, EC 4.99.1.9). Catalysed by protoporphyrin/coproporphyrin ferrochelatase: Arch_1132.
Nicotinate D-ribonucleotide => Deamino-NAD+. ATP + Nicotinate D-ribonucleotide <=> Diphosphate + Deamino-NAD+ (R03005, EC 2.7.7.18). Catalysed by nicotinate-nucleotide adenylyltransferase: Arch_1066.
Deamino-NAD+ => NAD+. ATP + Deamino-NAD+ + Ammonia <=> AMP + Diphosphate + NAD+ (R00189, EC 6.3.1.5). Catalysed by NAD+ synthase: Arch_1125.
D-Fructose 6-phosphate => D-Mannose 6-phosphate. D-Mannose 6-phosphate <=> D-Fructose 6-phosphate (R00772, EC 5.3.1.8). Catalysed by mannose-6-phosphate isomerase: Arch_1620.
7,8-Dihydroneopterin => 6-(Hydroxymethyl)-7,8-dihydropterin. 7,8-Dihydroneopterin <=> Glycolaldehyde + 6-(Hydroxymethyl)-7,8-dihydropterin (R03504, EC 4.1.2.25). Catalysed by dihydroneopterin aldolase / 2-amino-4-hydroxy-6-hydroxymethyldihydropteridine diphosphokinase: Arch_0254.
6-(Hydroxymethyl)-7,8-dihydropterin => Dihydropteroate. 6-(Hydroxymethyl)-7,8-dihydropterin + 4-Aminobenzoate <=> Dihydropteroate + H2O (R03066, EC 2.5.1.15). Catalysed by dihydropteroate synthase: Arch_0253.
6-Hydroxymethyl-7,8-dihydropterin diphosphate => Dihydropteroate. 6-Hydroxymethyl-7,8-dihydropterin diphosphate + 4-Aminobenzoate <=> Diphosphate + Dihydropteroate (R03067, EC 2.5.1.15). Catalysed by dihydropteroate synthase: Arch_0253.
Dihydropteroate => Dihydrofolate. ATP + Dihydropteroate + L-Glutamate <=> ADP + Orthophosphate + Dihydrofolate (R02237, EC 6.3.2.12, 6.3.2.17). Catalysed by dihydrofolate synthase / folylpolyglutamate synthase: Arch_0554.
Dihydrofolate <=> Tetrahydrofolate. Tetrahydrofolate + NAD+ <=> Dihydrofolate + NADH + H+ (R00936, EC 1.5.1.3). Catalysed by dihydrofolate reductase: Arch_0408.
Dihydrofolate <=> Tetrahydrofolate. Tetrahydrofolate + NADP+ <=> Dihydrofolate + NADPH + H+ (R00939, EC 1.5.1.3). Catalysed by dihydrofolate reductase: Arch_0408.
GTP => (8S)-3',8-Cyclo-7,8-dihydroguanosine 5'-triphosphate. GTP + S-Adenosyl-L-methionine + Reduced acceptor <=> (8S)-3',8-Cyclo-7,8-dihydroguanosine 5'-triphosphate + 5'-Deoxyadenosine + L-Methionine + Acceptor (R09394, EC 4.1.99.22). Catalysed by GTP 3',8-cyclase: Arch_1251.
(8S)-3',8-Cyclo-7,8-dihydroguanosine 5'-triphosphate => Precursor Z. (8S)-3',8-Cyclo-7,8-dihydroguanosine 5'-triphosphate + H2O <=> Precursor Z + Diphosphate (R11372, EC 4.6.1.17). Catalysed by cyclic pyranopterin monophosphate synthase: Arch_1246.
Adenylated molybdopterin => Molybdoenzyme molybdenum cofactor. Adenylated molybdopterin + Molybdate <=> Molybdoenzyme molybdenum cofactor + AMP + H2O (R09735, EC 2.10.1.1). Catalysed by molybdopterin molybdotransferase: Arch_1247, Arch_1609.
D-Ribose 5-phosphate + D-Glyceraldehyde 3-phosphate + L-Glutamine => Pyridoxal phosphate. D-Ribose 5-phosphate + D-Glyceraldehyde 3-phosphate + L-Glutamine <=> Pyridoxal phosphate + L-Glutamate + 3 H2O + Orthophosphate (R10089, EC 4.3.3.6). Catalysed by pyridoxal 5'-phosphate synthase pdxS subunit: Arch_1141; pyridoxal 5'-phosphate synthase pdxT subunit: Arch_1140.
GTP => 7,8-Dihydroneopterin 3'-triphosphate. GTP + H2O <=> 7,8-Dihydroneopterin 3'-triphosphate + Formate (R00424, EC 3.5.4.16). Catalysed by GTP cyclohydrolase IA: Arch_0252.
4-Methyl-5-(2-phosphooxyethyl)thiazole + 4-Amino-5-hydroxymethyl-2-methylpyrimidine diphosphate => Thiamin monophosphate. 4-Amino-5-hydroxymethyl-2-methylpyrimidine diphosphate + 4-Methyl-5-(2-phosphooxyethyl)thiazole <=> Diphosphate + Thiamin monophosphate (R03223, EC 2.5.1.3). Catalysed by thiamine-phosphate pyrophosphorylase: Arch_1279.
NAD+ => NADP+. ATP + NAD+ <=> ADP + NADP+ (R00104, EC 2.7.1.23). Catalysed by NAD+ kinase: Arch_0945.
Dihydrofolate <=> Folate. Dihydrofolate + NAD+ <=> Folate + NADH + H+ (R02235, EC 1.5.1.3). Catalysed by dihydrofolate reductase: Arch_0408.
Folate => Tetrahydrofolate. Tetrahydrofolate + 2 NAD+ <=> Folate + 2 NADH + 2 H+ (R00937, EC 1.5.1.3). Catalysed by dihydrofolate reductase: Arch_0408.
Tetrahydrofolate <=> THF-L-glutamate. ATP + Tetrahydrofolate + L-Glutamate <=> ADP + Orthophosphate + THF-L-glutamate (R00942, EC 6.3.2.17). Catalysed by dihydrofolate synthase / folylpolyglutamate synthase: Arch_0554.
Folate => Tetrahydrofolate. Tetrahydrofolate + 2 NADP+ <=> Folate + 2 NADPH + 2 H+ (R00940, EC 1.5.1.3). Catalysed by dihydrofolate reductase: Arch_0408.
Dihydrofolate <=> Folate. Dihydrofolate + NADP+ <=> Folate + NADPH + H+ (R02236, EC 1.5.1.3). Catalysed by dihydrofolate reductase: Arch_0408.
4-Amino-5-hydroxymethyl-2-methylpyrimidine => 4-Amino-2-methyl-5-(phosphooxymethyl)pyrimidine. ATP + 4-Amino-5-hydroxymethyl-2-methylpyrimidine <=> ADP + 4-Amino-2-methyl-5-(phosphooxymethyl)pyrimidine (R03471, EC 2.7.1.49). Catalysed by hydroxymethylpyrimidine/phosphomethylpyrimidine kinase: Arch_1278.
5-(2-Hydroxyethyl)-4-methylthiazole => 4-Methyl-5-(2-phosphooxyethyl)thiazole. ATP + 5-(2-Hydroxyethyl)-4-methylthiazole <=> ADP + 4-Methyl-5-(2-phosphooxyethyl)thiazole (R04448, EC 2.7.1.50). Catalysed by hydroxyethylthiazole kinase: Arch_1280.
Enzyme N6-(dihydrolipoyl)lysine <=> Enzyme N6-(lipoyl)lysine. Enzyme N6-(dihydrolipoyl)lysine + NAD+ <=> Enzyme N6-(lipoyl)lysine + NADH + H+ (R07618, EC 1.8.1.4). Catalysed by dihydrolipoyl dehydrogenase: Arch_0736.
L-Methionine => S-Adenosyl-L-methionine. Orthophosphate + Diphosphate + S-Adenosyl-L-methionine <=> ATP + L-Methionine + H2O (R00177, EC 2.5.1.6). Catalysed by S-adenosylmethionine synthetase: Arch_0517, Arch_0856.
Nicotinamide => Nicotinate. Nicotinamide + H2O <=> Nicotinate + Ammonia (R01268, EC 3.5.1.19). Catalysed by nicotinamidase/pyrazinamidase: Arch_1595.
Nicotinate => Nicotinate D-ribonucleotide. Nicotinate D-ribonucleotide + Diphosphate + ADP + Orthophosphate <=> Nicotinate + 5-Phospho-alpha-D-ribose 1-diphosphate + ATP + H2O + H+ (R01724, EC 6.3.4.21). Catalysed by nicotinate phosphoribosyltransferase: Arch_1116.
7,8-Dihydrobiopterin => Tetrahydrobiopterin. Tetrahydrobiopterin + NADP+ <=> 7,8-Dihydrobiopterin + NADPH + H+ (R11765, EC 1.5.1.3). Catalysed by dihydrofolate reductase: Arch_0408.
THF-polyglutamate <=> THF-polyglutamate. ATP + THF-polyglutamate(n) + L-Glutamate <=> ADP + Orthophosphate + THF-polyglutamate(n+1) (R04241, EC 6.3.2.17). Catalysed by dihydrofolate synthase / folylpolyglutamate synthase: Arch_0554.

This pathway is Biosynthesis of cofactors - Arcanobacterium haemolyticum.
KEGG pathway ahe01240
Class: Pathway map

## Modules complete in this genome
Adenine ribonucleotide biosynthesis, IMP => ADP,ATP (M00049)
Coenzyme A biosynthesis, pantothenate => CoA (M00120)
Lipoic acid biosynthesis, plants and bacteria, octanoyl-ACP => dihydrolipoyl-E2/H (M00881)
Pyridoxal phosphate biosynthesis, R5P + glyceraldehyde-3P + glutamine => pyridoxal-P (M00916)
